Reactions with no subsystem in an organism or community that the file does not name (part 11 of 13)
Subsystem of azospira_genomic (mishakula-group/community_sampling), a genome-scale metabolic model of an organism or community that the file does not name. It holds 112 reactions and 126 genes.

reaction | equation | compartment | EC | gene rule | PMID
(continued) agri_rxn08556_agri_c0_agri_c upper bound + 10 agri_rxn08557_agri_c0_agri_c upper bound + 10 agri_rxn08558_agri_c0_agri_c upper bound + 10 agri_rxn08578_c0 lower bound + 10 agri_rxn08578_c0 upper bound + 10 agri_rxn08598_agri_c0_agri_c upper bound + 10 agri_rxn08605_agri_c0_agri_c lower bound + 10 agri_rxn08647_agri_c0_agri_c upper bound + 10 agri_rxn08652_c0 lower bound + 10 agri_rxn08652_c0 upper bound + 10 agri_rxn08661_c0 lower bound + 10 agri_rxn08661_c0 upper bound + 10 agri_rxn08670_agri_c0_agri_c lower bound + 10 agri_rxn08670_agri_c0_agri_c upper bound + 10 agri_rxn08691_c0 lower bound + 10 agri_rxn08691_c0 upper bound + 10 agri_rxn08700_agri_c0_agri_c upper bound + 10 agri_rxn08703_agri_c0_agri_c upper bound + 10 agri_rxn08706_agri_c0_agri_c upper bound + 10 agri_rxn08715_c0 upper bound + 10 agri_rxn08733_agri_c0_agri_c lower bound + 10 agri_rxn08733_agri_c0_agri_c upper bound + 10 agri_rxn08742_c0 lower bound + 10 agri_rxn08742_c0 upper bound + 10 agri_rxn08756_agri_c0_agri_c upper bound + 10 agri_rxn08762_c0 upper bound + 10 agri_rxn08764_agri_c0_agri_c lower bound + 10 agri_rxn08764_agri_c0_agri_c upper bound + 10 agri_rxn08766_agri_c0_agri_c upper bound + 10 agri_rxn08767_agri_c0_agri_c upper bound + 10 agri_rxn08775_agri_c0_agri_c lower bound + 10 agri_rxn08775_agri_c0_agri_c upper bound + 10 agri_rxn08854_c0 lower bound + 10 agri_rxn08854_c0 upper bound + 10 agri_rxn08857_agri_c0_agri_c lower bound + 10 agri_rxn08857_agri_c0_agri_c upper bound + 10 agri_rxn08890_agri_c0_agri_c lower bound + 10 agri_rxn08892_agri_c0_agri_c lower bound + 10 agri_rxn08892_agri_c0_agri_c upper bound + 10 agri_rxn08893_agri_c0_agri_c lower bound + 10 agri_rxn08893_agri_c0_agri_c upper bound + 10 agri_rxn08894_agri_c0_agri_c lower bound + 10 agri_rxn08894_agri_c0_agri_c upper bound + 10 agri_rxn08900_agri_c0_agri_c upper bound + 10 agri_rxn08901_agri_c0_agri_c upper bound + 10 agri_rxn08924_c0 upper bound + 10 agri_rxn08926_agri_c0_agri_c lower bound + 10 agri_rxn08926_agri_c0_agri_c upper bound + 10 agri_rxn08927_agri_c0_agri_c lower bound + 10 agri_rxn08927_agri_c0_agri_c upper bound + 10 agri_rxn08928_agri_c0_agri_c lower bound + 10 agri_rxn08928_agri_c0_agri_c upper bound + 10 agri_rxn08929_agri_c0_agri_c lower bound + 10 agri_rxn08929_agri_c0_agri_c upper bound + 10 agri_rxn08971_agri_c0_agri_c upper bound + 10 agri_rxn08972_c0 lower bound + 10 agri_rxn08972_c0 upper bound + 10 agri_rxn08973_c0 lower bound + 10 agri_rxn08974_c0 lower bound + 10 agri_rxn08975_agri_c0_agri_c upper bound + 10 agri_rxn08976_agri_c0_agri_c upper bound + 10 agri_rxn08981_agri_c0_agri_c upper bound + 10 agri_rxn08989_c0 upper bound + 10 agri_rxn08990_c0 lower bound + 10 agri_rxn08990_c0 upper bound + 10 agri_rxn09010_agri_c0_agri_c upper bound + 10 agri_rxn09011_agri_c0_agri_c upper bound + 10 agri_rxn09038_agri_c0_agri_c upper bound + 10 agri_rxn09069_agri_c0_agri_c upper bound + 10 agri_rxn09101_agri_c0_agri_c upper bound + 10 agri_rxn09104_agri_c0_agri_c upper bound + 10 agri_rxn09106_agri_c0_agri_c upper bound + 10 agri_rxn09108_agri_c0_agri_c upper bound + 10 agri_rxn09109_agri_c0_agri_c upper bound + 10 agri_rxn09110_agri_c0_agri_c upper bound + 10 agri_rxn09111_agri_c0_agri_c upper bound + 10 agri_rxn09112_agri_c0_agri_c upper bound + 10 agri_rxn09113_agri_c0_agri_c upper bound + 10 agri_rxn09114_agri_c0_agri_c upper bound + 10 agri_rxn09115_c0 upper bound + 10 agri_rxn09167_agri_c0_agri_c upper bound + 10 agri_rxn09171_c0 lower bound + 10 agri_rxn09171_c0 upper bound + 10 agri_rxn09174_agri_c0_agri_c lower bound + 10 agri_rxn09174_agri_c0_agri_c upper bound + 10 agri_rxn09177_agri_c0_agri_c upper bound + 10 agri_rxn09199_agri_c0_agri_c upper bound + 10 agri_rxn09202_agri_c0_agri_c upper bound + 10 agri_rxn09247_c0 lower bound + 10 agri_rxn09247_c0 upper bound + 10 agri_rxn09270_c0 upper bound + 10 agri_rxn09272_agri_c0_agri_c upper bound + 10 agri_rxn09288_agri_c0_agri_c upper bound + 10 agri_rxn09295_c0 upper bound + 10 agri_rxn09304_c0 upper bound + 10 agri_rxn09306_c0 lower bound + 10 agri_rxn09306_c0 upper bound + 10 agri_rxn09388_c0 upper bound + 10 agri_rxn09389_c0 lower bound + 10 agri_rxn09389_c0 upper bound + 10 agri_rxn09399_agri_c0_agri_c lower bound + 10 agri_rxn09399_agri_c0_agri_c upper bound + 10 agri_rxn09402_agri_c0_agri_c lower bound + 10 agri_rxn09402_agri_c0_agri_c upper bound + 10 agri_rxn09444_agri_c0_agri_c upper bound + 10 agri_rxn09449_agri_c0_agri_c upper bound + 10 agri_rxn09452_agri_c0_agri_c upper bound + 10 agri_rxn09453_agri_c0_agri_c upper bound + 10 agri_rxn09456_agri_c0_agri_c upper bound + 10 agri_rxn09516_agri_c0_agri_c upper bound + 10 agri_rxn09517_agri_c0_agri_c upper bound + 10 agri_rxn09519_agri_c0_agri_c lower bound + 10 agri_rxn09519_agri_c0_agri_c upper bound + 10 agri_rxn09657_c0 lower bound + 10 agri_rxn09657_c0 upper bound + 10 agri_rxn09660_c0 upper bound + 10 agri_rxn09672_c0 lower bound + 10 agri_rxn09672_c0 upper bound + 10 agri_rxn09673_c0 lower bound + 10 agri_rxn09673_c0 upper bound + 10 agri_rxn09678_c0 lower bound + 10 agri_rxn09678_c0 upper bound + 10 agri_rxn09690_c0 lower bound + 10 agri_rxn09690_c0 upper bound + 10 agri_rxn09696_c0 lower bound + 10 agri_rxn09696_c0 upper bound + 10 agri_rxn09731_c0 lower bound + 10 agri_rxn09882_agri_c0_agri_c lower bound + 10 agri_rxn09882_agri_c0_agri_c upper bound + 10 agri_rxn09886_agri_c0_agri_c lower bound + 10 agri_rxn09886_agri_c0_agri_c upper bound + 10 agri_rxn09948_agri_c0_agri_c upper bound + 10 agri_rxn09953_agri_c0_agri_c upper bound + 10 agri_rxn09956_agri_c0_agri_c lower bound + 10 agri_rxn09956_agri_c0_agri_c upper bound + 10 agri_rxn09958_agri_c0_agri_c lower bound + 10 agri_rxn09958_agri_c0_agri_c upper bound + 10 agri_rxn09960_agri_c0_agri_c lower bound + 10 agri_rxn09960_agri_c0_agri_c upper bound + 10 agri_rxn09972_agri_c0_agri_c lower bound + 10 agri_rxn09972_agri_c0_agri_c upper bound + 10 agri_rxn09973_agri_c0_agri_c lower bound + 10 agri_rxn09973_agri_c0_agri_c upper bound + 10 agri_rxn09974_agri_c0_agri_c lower bound + 10 agri_rxn09974_agri_c0_agri_c upper bound + 10 agri_rxn09975_agri_c0_agri_c lower bound + 10 agri_rxn09975_agri_c0_agri_c upper bound + 10 agri_rxn09977_agri_c0_agri_c lower bound + 10 agri_rxn09977_agri_c0_agri_c upper bound + 10 agri_rxn10019_agri_c0_agri_c lower bound + 10 agri_rxn10019_agri_c0_agri_c upper bound + 10 agri_rxn10020_agri_c0_agri_c lower bound + 10 agri_rxn10020_agri_c0_agri_c upper bound + 10 agri_rxn10021_agri_c0_agri_c lower bound + 10 agri_rxn10021_agri_c0_agri_c upper bound + 10 agri_rxn10043_c0 upper bound + 10 agri_rxn10053_agri_c0_agri_c upper bound + 10 agri_rxn10054_agri_c0_agri_c upper bound + 10 agri_rxn10056_agri_c0_agri_c upper bound + 10 agri_rxn10057_agri_c0_agri_c upper bound + 10 agri_rxn10058_agri_c0_agri_c upper bound + 10 agri_rxn10059_agri_c0_agri_c upper bound + 10 agri_rxn10060_agri_c0_agri_c upper bound + 10 agri_rxn10123_c0 upper bound + 10 agri_rxn10124_c0 upper bound + 10 agri_rxn10138_c0 upper bound + 10 agri_rxn10232_agri_c0_agri_c lower bound + 10 agri_rxn10232_agri_c0_agri_c upper bound + 10 agri_rxn10233_agri_c0_agri_c lower bound + 10 agri_rxn10233_agri_c0_agri_c upper bound + 10 agri_rxn10234_agri_c0_agri_c lower bound + 10 agri_rxn10234_agri_c0_agri_c upper bound + 10 agri_rxn10235_agri_c0_agri_c lower bound + 10 agri_rxn10235_agri_c0_agri_c upper bound + 10 agri_rxn10236_agri_c0_agri_c lower bound + 10 agri_rxn10236_agri_c0_agri_c upper bound + 10 agri_rxn10237_agri_c0_agri_c lower bound + 10 agri_rxn10237_agri_c0_agri_c upper bound + 10 agri_rxn10253_agri_c0_agri_c upper bound + 10 agri_rxn10254_agri_c0_agri_c upper bound + 10 agri_rxn10259_agri_c0_agri_c lower bound + 10 agri_rxn10259_agri_c0_agri_c upper bound + 10 agri_rxn10260_agri_c0_agri_c lower bound + 10 agri_rxn10260_agri_c0_agri_c upper bound + 10 agri_rxn10261_agri_c0_agri_c lower bound + 10 agri_rxn10261_agri_c0_agri_c upper bound + 10 agri_rxn10262_agri_c0_agri_c lower bound + 10 agri_rxn10262_agri_c0_agri_c upper bound + 10 agri_rxn10263_agri_c0_agri_c lower bound + 10 agri_rxn10263_agri_c0_agri_c upper bound + 10 agri_rxn10264_agri_c0_agri_c lower bound + 10 agri_rxn10264_agri_c0_agri_c upper bound + 10 agri_rxn10265_agri_c0_agri_c upper bound + 10 agri_rxn10266_agri_c0_agri_c upper bound + 10 agri_rxn10344_c0 upper bound + 10 agri_rxn10432_agri_c0_agri_c lower bound + 10 agri_rxn10432_agri_c0_agri_c upper bound + 10 agri_rxn10447_c0 upper bound + 10 agri_rxn10453_c0 upper bound + 10 agri_rxn10481_c0 upper bound + 10 agri_rxn10506_agri_c0_agri_c upper bound + 10 agri_rxn10558_c0 upper bound + 10 agri_rxn10559_c0 lower bound + 10 agri_rxn10559_c0 upper bound + 10 agri_rxn10578_c0 upper bound + 10 agri_rxn10582_agri_c0_agri_c upper bound + 10 agri_rxn10583_agri_c0_agri_c upper bound + 10 agri_rxn10584_agri_c0_agri_c upper bound + 10 agri_rxn10619_agri_c0_agri_c upper bound + 10 agri_rxn10818_c0 upper bound + 10 agri_rxn10820_c0 lower bound + 10 agri_rxn10820_c0 upper bound + 10 agri_rxn10822_c0 upper bound + 10 agri_rxn10832_c0 lower bound + 10 agri_rxn10832_c0 upper bound + 10 agri_rxn10860_c0 upper bound + 10 agri_rxn10862_c0 upper bound + 10 agri_rxn10883_c0 upper bound + 10 agri_rxn10895_c0 lower bound + 10 agri_rxn10895_c0 upper bound + 10 agri_rxn10901_c0 upper bound + 10 agri_rxn10951_agri_c0_agri_c upper bound + 10 agri_rxn10977_c0 upper bound + 10 agri_rxn10985_agri_c0_agri_c upper bound + 10 agri_rxn11007_agri_c0_agri_c lower bound + 10 agri_rxn11007_agri_c0_agri_c upper bound + 10 agri_rxn11132_agri_c0_agri_c upper bound + 10 agri_rxn11152_agri_c0_agri_c lower bound + 10 agri_rxn11152_agri_c0_agri_c upper bound + 10 agri_rxn11158_c0 upper bound + 10 agri_rxn11208_agri_c0_agri_c lower bound + 10 agri_rxn11208_agri_c0_agri_c upper bound + 10 agri_rxn11245_agri_c0_agri_c upper bound + 10 agri_rxn11551_agri_c0_agri_c lower bound + 10 agri_rxn11551_agri_c0_agri_c upper bound + 10 agri_rxn11552_agri_c0_agri_c lower bound + 10 agri_rxn11552_agri_c0_agri_c upper bound + 10 agri_rxn11569_agri_c0_agri_c lower bound + 10 agri_rxn11569_agri_c0_agri_c upper bound + 10 agri_rxn11577_agri_c0_agri_c lower bound + 10 agri_rxn11577_agri_c0_agri_c upper bound + 10 agri_rxn11731_agri_c0_agri_c lower bound + 10 agri_rxn11731_agri_c0_agri_c upper bound + 10 agri_rxn11732_agri_c0_agri_c lower bound + 10 agri_rxn11732_agri_c0_agri_c upper bound + 10 agri_rxn11735_agri_c0_agri_c upper bound + 10 agri_rxn11749_agri_c0_agri_c upper bound + 10 agri_rxn11750_agri_c0_agri_c lower bound + 10 agri_rxn11750_agri_c0_agri_c upper bound + 10 agri_rxn11754_agri_c0_agri_c lower bound + 10 agri_rxn11754_agri_c0_agri_c upper bound + 10 agri_rxn11755_agri_c0_agri_c lower bound + 10 agri_rxn11755_agri_c0_agri_c upper bound + 10 agri_rxn11757_agri_c0_agri_c lower bound + 10 agri_rxn11757_agri_c0_agri_c upper bound + 10 agri_rxn11758_agri_c0_agri_c lower bound + 10 agri_rxn11758_agri_c0_agri_c upper bound + 10 agri_rxn11765_agri_c0_agri_c lower bound + 10 agri_rxn11765_agri_c0_agri_c upper bound + 10 agri_rxn11768_agri_c0_agri_c lower bound + 10 agri_rxn11768_agri_c0_agri_c upper bound + 10 agri_rxn11771_agri_c0_agri_c upper bound + 10 agri_rxn11772_agri_c0_agri_c upper bound + 10 agri_rxn11773_agri_c0_agri_c lower bound + 10 agri_rxn11773_agri_c0_agri_c upper bound + 10 agri_rxn11794_agri_c0_agri_c lower bound + 10 agri_rxn11794_agri_c0_agri_c upper bound + 10 agri_rxn11809_agri_c0_agri_c lower bound + 10 agri_rxn11809_agri_c0_agri_c upper bound + 10 agri_rxn11810_agri_c0_agri_c lower bound + 10 agri_rxn11810_agri_c0_agri_c upper bound + 10 agri_rxn11811_agri_c0_agri_c lower bound + 10 agri_rxn11811_agri_c0_agri_c upper bound + 10 agri_rxn11834_agri_c0_agri_c lower bound + 10 agri_rxn11834_agri_c0_agri_c upper bound + 10 agri_rxn11835_agri_c0_agri_c lower bound + 10 agri_rxn11835_agri_c0_agri_c upper bound + 10 agri_rxn11838_agri_c0_agri_c lower bound + 10 agri_rxn11838_agri_c0_agri_c upper bound + 10 agri_rxn11896_agri_c0_agri_c lower bound + 10 agri_rxn11896_agri_c0_agri_c upper bound + 10 agri_rxn11943_agri_c0_agri_c lower bound + 10 agri_rxn11943_agri_c0_agri_c upper bound + 10 agri_rxn11966_agri_c0_agri_c lower bound + 10 agri_rxn11966_agri_c0_agri_c upper bound + 10 agri_rxn11968_agri_c0_agri_c lower bound + 10 agri_rxn11968_agri_c0_agri_c upper bound + 10 agri_rxn11997_agri_c0_agri_c upper bound + 10 agri_rxn12003_agri_c0_agri_c lower bound + 10 agri_rxn12003_agri_c0_agri_c upper bound + 10 agri_rxn12049_agri_c0_agri_c lower bound + 10 agri_rxn12049_agri_c0_agri_c upper bound + 10 agri_rxn12193_agri_c0_agri_c lower bound + 10 agri_rxn12193_agri_c0_agri_c upper bound + 10 agri_rxn12204_agri_c0_agri_c lower bound + 10 agri_rxn12204_agri_c0_agri_c upper bound + 10 agri_rxn12364_c0 lower bound + 10 agri_rxn12364_c0 upper bound + 10 agri_rxn12365_c0 lower bound + 10 agri_rxn12365_c0 upper bound + 10 agri_rxn12366_c0 lower bound + 10 agri_rxn12366_c0 upper bound + 10 agri_rxn12367_c0 lower bound + 10 agri_rxn12367_c0 upper bound + 10 agri_rxn12368_c0 lower bound + 10 agri_rxn12368_c0 upper bound + 10 agri_rxn12371_c0 lower bound + 10 agri_rxn12371_c0 upper bound + 10 agri_rxn12375_c0 lower bound + 10 agri_rxn12375_c0 upper bound + 10 agri_rxn12377_c0 lower bound + 10 agri_rxn12377_c0 upper bound + 10 agri_rxn12381_c0 lower bound + 10 agri_rxn12381_c0 upper bound + 10 agri_rxn12418_c0 lower bound + 10 agri_rxn12418_c0 upper bound + 10 agri_rxn12423_c0 lower bound + 10 agri_rxn12423_c0 upper bound + 10 agri_rxn12427_c0 lower bound + 10 agri_rxn12427_c0 upper bound + 10 agri_rxn12428_c0 lower bound + 10 agri_rxn12428_c0 upper bound + 10 agri_rxn12431_c0 lower bound + 10 agri_rxn12431_c0 upper bound + 10 agri_rxn12433_c0 lower bound + 10 agri_rxn12433_c0 upper bound + 10 agri_rxn12435_c0 lower bound + 10 agri_rxn12435_c0 upper bound + 10 agri_rxn12440_c0 lower bound + 10 agri_rxn12440_c0 upper bound + 10 agri_rxn12445_c0 lower bound + 10 agri_rxn12445_c0 upper bound + 10 agri_rxn12446_c0 lower bound + 10 agri_rxn12446_c0 upper bound + 10 agri_rxn12451_c0 lower bound + 10 agri_rxn12451_c0 upper bound + 10 agri_rxn12456_c0 lower bound + 10 agri_rxn12456_c0 upper bound + 10 agri_rxn12459_c0 lower bound + 10 agri_rxn12459_c0 upper bound + 10 agri_rxn12460_c0 lower bound + 10 agri_rxn12460_c0 upper bound + 10 agri_rxn12504_c0 upper bound + 10 agri_rxn12510_agri_c0_agri_c upper bound + 10 agri_rxn12512_agri_c0_agri_c upper bound + 10 agri_rxn12529_c0 upper bound + 10 agri_rxn12549_c0 lower bound + 10 agri_rxn12549_c0 upper bound + 10 agri_rxn12554_c0 lower bound + 10 agri_rxn12554_c0 upper bound + 10 agri_rxn12562_c0 lower bound + 10 agri_rxn12562_c0 upper bound + 10 agri_rxn12574_c0 lower bound + 10 agri_rxn12574_c0 upper bound + 10 agri_rxn12633_agri_c0_agri_c upper bound + 10 agri_rxn12635_agri_c0_agri_c upper bound + 10 agri_rxn12637_agri_c0_agri_c upper bound + 10 agri_rxn12639_agri_c0_agri_c upper bound + 10 agri_rxn12641_agri_c0_agri_c upper bound + 10 agri_rxn12642_agri_c0_agri_c upper bound + 10 agri_rxn12643_agri_c0_agri_c upper bound + 10 agri_rxn12646_agri_c0_agri_c upper bound + 10 agri_rxn12649_agri_c0_agri_c upper bound + 10 agri_rxn12681_agri_c0_agri_c lower bound + 10 agri_rxn12681_agri_c0_agri_c upper bound + 10 agri_rxn12739_agri_c0_agri_c lower bound + 10 agri_rxn12739_agri_c0_agri_c upper bound + 10 agri_rxn12778_agri_c0_agri_c lower bound + 10 agri_rxn12778_agri_c0_agri_c upper bound + 10 agri_rxn12781_agri_c0_agri_c lower bound + 10 agri_rxn12781_agri_c0_agri_c upper bound + 10 agri_rxn12782_agri_c0_agri_c lower bound + 10 agri_rxn12782_agri_c0_agri_c upper bound + 10 agri_rxn12811_c0 lower bound + 10 agri_rxn12811_c0 upper bound + 10 agri_rxn13182_agri_c0_agri_c upper bound + 10 agri_rxn13229_c0 upper bound + 10 agri_rxn13301_c0 upper bound + 10 agri_rxn13314_c0 upper bound + 10 agri_rxn13321_c0 upper bound + 10 agri_rxn13339_c0 upper bound + 10 agri_rxn13392_c0 lower bound + 10 agri_rxn13411_c0 upper bound + 10 agri_rxn13419_agri_c0_agri_c lower bound + 10 agri_rxn13419_agri_c0_agri_c upper bound + 10 agri_rxn13450_agri_c0_agri_c lower bound + 10 agri_rxn13450_agri_c0_agri_c upper bound + 10 agri_rxn13660_c0 lower bound + 10 agri_rxn13660_c0 upper bound + 10 agri_rxn13688_c0 upper bound + 10 agri_rxn13690_agri_c0_agri_c upper bound + 10 agri_rxn13691_agri_c0_agri_c upper bound + 10 agri_rxn13706_c0 lower bound + 10 agri_rxn13706_c0 upper bound + 10 agri_rxn13707_c0 upper bound + 10 agri_rxn13709_agri_c0_agri_c upper bound + 10 agri_rxn13727_c0 upper bound + 10 agri_rxn13729_c0 lower bound + 10 agri_rxn13729_c0 upper bound + 10 agri_rxn13741_agri_c0_agri_c upper bound + 10 agri_rxn13753_c0 upper bound + 10 agri_rxn13759_c0 lower bound + 10 agri_rxn13759_c0 upper bound + 10 agri_rxn13766_c0 lower bound + 10 agri_rxn13773_agri_c0_agri_c lower bound + 10 agri_rxn13773_agri_c0_agri_c upper bound + 10 agri_rxn13788_agri_c0_agri_c upper bound + 10 agri_rxn13794_c0 upper bound + 10 agri_rxn13849_c0 upper bound + 10 agri_rxn13853_c0 upper bound + 10 agri_rxn14007_agri_c0_agri_c lower bound + 10 agri_rxn14007_agri_c0_agri_c upper bound + 10 agri_rxn14017_agri_c0_agri_c upper bound + 10 agri_rxn14022_agri_c0_agri_c lower bound + 10 agri_rxn14022_agri_c0_agri_c upper bound + 10 agri_rxn14044_agri_c0_agri_c lower bound + 10 agri_rxn14044_agri_c0_agri_c upper bound + 10 agri_rxn14054_agri_c0_agri_c lower bound + 10 agri_rxn14054_agri_c0_agri_c upper bound + 10 agri_rxn14058_agri_c0_agri_c upper bound + 10 agri_rxn14060_agri_c0_agri_c lower bound + 10 agri_rxn14060_agri_c0_agri_c upper bound + 10 agri_rxn14089_agri_c0_agri_c lower bound + 10 agri_rxn14089_agri_c0_agri_c upper bound + 10 agri_rxn14120_agri_c0_agri_c lower bound + 10 agri_rxn14123_agri_c0_agri_c lower bound + 10 agri_rxn14123_agri_c0_agri_c upper bound + 10 agri_rxn14138_agri_c0_agri_c lower bound + 10 agri_rxn14138_agri_c0_agri_c upper bound + 10 agri_rxn14167_agri_c0_agri_c upper bound + 10 agri_rxn14245_agri_c0_agri_c upper bound + 10 agri_rxn14246_agri_c0_agri_c lower bound + 10 agri_rxn14246_agri_c0_agri_c upper bound + 10 agri_rxn14270_agri_c0_agri_c lower bound + 10 agri_rxn14270_agri_c0_agri_c upper bound + 10 agri_rxn14276_agri_c0_agri_c lower bound + 10 agri_rxn14276_agri_c0_agri_c upper bound + 10 agri_rxn14359_agri_c0_agri_c lower bound + 10 agri_rxn14359_agri_c0_agri_c upper bound + 10 agri_rxn14382_agri_c0_agri_c lower bound + 10 agri_rxn14382_agri_c0_agri_c upper bound + 10 agri_rxn15021_agri_c0_agri_c lower bound + 10 agri_rxn15022_agri_c0_agri_c upper bound + 10 agri_rxn15023_agri_c0_agri_c upper bound + 10 agri_rxn15045_agri_c0_agri_c lower bound + 10 agri_rxn15045_agri_c0_agri_c upper bound + 10 agri_rxn15046_agri_c0_agri_c lower bound + 10 agri_rxn15046_agri_c0_agri_c upper bound + 10 agri_rxn15058_agri_c0_agri_c upper bound + 10 agri_rxn15059_agri_c0_agri_c upper bound + 10 agri_rxn15061_agri_c0_agri_c upper bound + 10 agri_rxn15063_agri_c0_agri_c upper bound + 10 agri_rxn15064_agri_c0_agri_c lower bound + 10 agri_rxn15064_agri_c0_agri_c upper bound + 10 agri_rxn15065_agri_c0_agri_c upper bound + 10 agri_rxn15066_agri_c0_agri_c upper bound + 10 agri_rxn15072_agri_c0_agri_c lower bound + 10 agri_rxn15072_agri_c0_agri_c upper bound + 10 agri_rxn15081_agri_c0_agri_c upper bound + 10 agri_rxn15084_agri_c0_agri_c upper bound + 10 agri_rxn15094_agri_c0_agri_c upper bound + 10 agri_rxn15108_agri_c0_agri_c upper bound + 10 agri_rxn15113_agri_c0_agri_c lower bound + 10 agri_rxn15113_agri_c0_agri_c upper bound + 10 agri_rxn15114_agri_c0_agri_c lower bound + 10 agri_rxn15114_agri_c0_agri_c upper bound + 10 agri_rxn15115_agri_c0_agri_c lower bound + 10 agri_rxn15115_agri_c0_agri_c upper bound + 10 agri_rxn15116_agri_c0_agri_c lower bound + 10 agri_rxn15116_agri_c0_agri_c upper bound + 10 agri_rxn15118_agri_c0_agri_c lower bound + 10 agri_rxn15118_agri_c0_agri_c upper bound + 10 agri_rxn15122_agri_c0_agri_c lower bound + 10 agri_rxn15122_agri_c0_agri_c upper bound + 10 agri_rxn15123_agri_c0_agri_c lower bound + 10 agri_rxn15123_agri_c0_agri_c upper bound + 10 agri_rxn15126_agri_c0_agri_c lower bound + 10 agri_rxn15126_agri_c0_agri_c upper bound + 10 agri_rxn15127_agri_c0_agri_c lower bound + 10 agri_rxn15127_agri_c0_agri_c upper bound + 10 agri_rxn15148_agri_c0_agri_c upper bound + 10 agri_rxn15149_agri_c0_agri_c upper bound + 10 agri_rxn15150_agri_c0_agri_c upper bound + 10 agri_rxn15162_agri_c0_agri_c lower bound + 10 agri_rxn15162_agri_c0_agri_c upper bound + 10 agri_rxn15165_agri_c0_agri_c upper bound + 10 agri_rxn15166_agri_c0_agri_c upper bound + 10 agri_rxn15167_agri_c0_agri_c lower bound + 10 agri_rxn15167_agri_c0_agri_c upper bound + 10 agri_rxn15171_agri_c0_agri_c lower bound + 10 agri_rxn15171_agri_c0_agri_c upper bound + 10 agri_rxn15172_agri_c0_agri_c lower bound + 10 agri_rxn15172_agri_c0_agri_c upper bound + 10 agri_rxn15173_agri_c0_agri_c upper bound + 10 agri_rxn15174_agri_c0_agri_c upper bound + 10 agri_rxn15175_agri_c0_agri_c upper bound + 10 agri_rxn15176_agri_c0_agri_c upper bound + 10 agri_rxn15180_agri_c0_agri_c upper bound + 10 agri_rxn15181_agri_c0_agri_c upper bound + 10 agri_rxn15189_agri_c0_agri_c lower bound + 10 agri_rxn15189_agri_c0_agri_c upper bound + 10 agri_rxn15190_agri_c0_agri_c lower bound + 10 agri_rxn15190_agri_c0_agri_c upper bound + 10 agri_rxn15228_agri_c0_agri_c lower bound + 10 agri_rxn15228_agri_c0_agri_c upper bound + 10 agri_rxn15229_agri_c0_agri_c lower bound + 10 agri_rxn15229_agri_c0_agri_c upper bound + 10 agri_rxn15238_agri_c0_agri_c lower bound + 10 agri_rxn15238_agri_c0_agri_c upper bound + 10 agri_rxn15239_agri_c0_agri_c lower bound + 10 agri_rxn15239_agri_c0_agri_c upper bound + 10 agri_rxn15240_agri_c0_agri_c lower bound + 10 agri_rxn15240_agri_c0_agri_c upper bound + 10 agri_rxn15241_agri_c0_agri_c lower bound + 10 agri_rxn15241_agri_c0_agri_c upper bound + 10 agri_rxn15248_agri_c0_agri_c lower bound + 10 agri_rxn15248_agri_c0_agri_c upper bound + 10 agri_rxn15249_agri_c0_agri_c upper bound + 10 agri_rxn15271_agri_c0_agri_c lower bound + 10 agri_rxn15271_agri_c0_agri_c upper bound + 10 agri_rxn15274_agri_c0_agri_c lower bound + 10 agri_rxn15274_agri_c0_agri_c upper bound + 10 agri_rxn15278_agri_c0_agri_c lower bound + 10 agri_rxn15278_agri_c0_agri_c upper bound + 10 agri_rxn15279_agri_c0_agri_c lower bound + 10 agri_rxn15279_agri_c0_agri_c upper bound + 10 agri_rxn15280_agri_c0_agri_c lower bound + 10 agri_rxn15280_agri_c0_agri_c upper bound + 10 agri_rxn15281_agri_c0_agri_c lower bound + 10 agri_rxn15281_agri_c0_agri_c upper bound + 10 agri_rxn15284_agri_c0_agri_c upper bound + 10 agri_rxn15287_agri_c0_agri_c upper bound + 10 agri_rxn15288_agri_c0_agri_c upper bound + 10 agri_rxn15298_agri_c0_agri_c upper bound + 10 agri_rxn15307_agri_c0_agri_c lower bound + 10 agri_rxn15307_agri_c0_agri_c upper bound + 10 agri_rxn15317_agri_c0_agri_c lower bound + 10 agri_rxn15317_agri_c0_agri_c upper bound + 10 agri_rxn15319_agri_c0_agri_c lower bound + 10 agri_rxn15319_agri_c0_agri_c upper bound + 10 agri_rxn15333_agri_c0_agri_c upper bound + 10 agri_rxn15334_agri_c0_agri_c upper bound + 10 agri_rxn15341_agri_c0_agri_c lower bound + 10 agri_rxn15341_agri_c0_agri_c upper bound + 10 agri_rxn15345_agri_c0_agri_c lower bound + 10 agri_rxn15345_agri_c0_agri_c upper bound + 10 agri_rxn15346_agri_c0_agri_c lower bound + 10 agri_rxn15346_agri_c0_agri_c upper bound + 10 agri_rxn15354_agri_c0_agri_c lower bound + 10 agri_rxn15354_agri_c0_agri_c upper bound + 10 agri_rxn15364_agri_c0_agri_c lower bound + 10 agri_rxn15364_agri_c0_agri_c upper bound + 10 agri_rxn15370_agri_c0_agri_c upper bound + 10 agri_rxn15373_agri_c0_agri_c lower bound + 10 agri_rxn15373_agri_c0_agri_c upper bound + 10 agri_rxn15395_agri_c0_agri_c lower bound + 10 agri_rxn15395_agri_c0_agri_c upper bound + 10 agri_rxn15401_agri_c0_agri_c upper bound + 10 agri_rxn15410_agri_c0_agri_c lower bound + 10 agri_rxn15410_agri_c0_agri_c upper bound + 10 agri_rxn15435_agri_c0_agri_c upper bound + 10 agri_rxn15466_agri_c0_agri_c lower bound + 10 agri_rxn15466_agri_c0_agri_c upper bound + 10 agri_rxn15467_agri_c0_agri_c upper bound + 10 agri_rxn15490_agri_c0_agri_c upper bound + 10 agri_rxn15491_agri_c0_agri_c lower bound + 10 agri_rxn15491_agri_c0_agri_c upper bound + 10 agri_rxn15493_agri_c0_agri_c upper bound + 10 agri_rxn15494_agri_c0_agri_c upper bound + 10 agri_rxn15495_agri_c0_agri_c lower bound + 10 agri_rxn15495_agri_c0_agri_c upper bound + 10 agri_rxn15500_agri_c0_agri_c upper bound + 10 agri_rxn15507_agri_c0_agri_c lower bound + 10 agri_rxn15507_agri_c0_agri_c upper bound + 10 agri_rxn15510_agri_c0_agri_c lower bound + 10 agri_rxn15510_agri_c0_agri_c upper bound + 10 agri_rxn15511_agri_c0_agri_c lower bound + 10 agri_rxn15511_agri_c0_agri_c upper bound + 10 agri_rxn15539_agri_c0_agri_c upper bound + 10 agri_rxn15630_agri_c0_agri_c lower bound + 10 agri_rxn15630_agri_c0_agri_c upper bound + 10 agri_rxn15632_agri_c0_agri_c upper bound + 10 agri_rxn15633_agri_c0_agri_c upper bound + 10 agri_rxn15640_agri_c0_agri_c lower bound + 10 agri_rxn15640_agri_c0_agri_c upper bound + 10 agri_rxn15658_agri_c0_agri_c lower bound + 10 agri_rxn15658_agri_c0_agri_c upper bound + 10 agri_rxn15659_agri_c0_agri_c lower bound + 10 agri_rxn15659_agri_c0_agri_c upper bound + 10 agri_rxn15660_agri_c0_agri_c lower bound + 10 agri_rxn15660_agri_c0_agri_c upper bound + 10 agri_rxn15694_agri_c0_agri_c lower bound + 10 agri_rxn15694_agri_c0_agri_c upper bound + 10 agri_rxn15699_agri_c0_agri_c upper bound + 10 agri_rxn15726_agri_c0_agri_c lower bound + 10 agri_rxn15726_agri_c0_agri_c upper bound + 10 agri_rxn15745_agri_c0_agri_c upper bound + 10 agri_rxn15833_agri_c0_agri_c lower bound + 10 agri_rxn15833_agri_c0_agri_c upper bound + 10 agri_rxn15938_agri_c0_agri_c lower bound + 10 agri_rxn15938_agri_c0_agri_c upper bound + 10 agri_rxn16114_agri_c0_agri_c lower bound + 10 agri_rxn16114_agri_c0_agri_c upper bound + 10 agri_rxn16140_agri_c0_agri_c lower bound + 10 agri_rxn16140_agri_c0_agri_c upper bound + 10 agri_rxn16206_agri_c0_agri_c lower bound + 10 agri_rxn16206_agri_c0_agri_c upper bound + 10 agri_rxn16213_agri_c0_agri_c upper bound + 10 agri_rxn16218_agri_c0_agri_c upper bound + 10 agri_rxn19124_agri_c0_agri_c lower bound + 10 agri_rxn19124_agri_c0_agri_c upper bound + 10 agri_rxn20643_agri_c0_agri_c upper bound + 10 agri_rxn21855_agri_c0_agri_c lower bound + 10 agri_rxn21855_agri_c0_agri_c upper bound + 10 agri_rxn23042_agri_c0_agri_c upper bound + 10 agri_rxn23236_agri_c0_agri_c upper bound + 10 agri_rxn25123_agri_c0_agri_c upper bound + 10 agri_rxn25164_agri_c0_agri_c lower bound + 10 agri_rxn25164_agri_c0_agri_c upper bound + 10 agri_rxn25456_agri_c0_agri_c upper bound + 10 agri_rxn25837_agri_c0_agri_c upper bound + 10 agri_rxn25838_agri_c0_agri_c upper bound + 10 agri_rxn25839_agri_c0_agri_c upper bound + 10 agri_rxn26477_agri_c0_agri_c lower bound + 10 agri_rxn27289_agri_c0_agri_c upper bound + 10 agri_rxn27362_c0 lower bound + 10 agri_rxn27362_c0 upper bound + 10 agri_rxn27984_agri_c0_agri_c upper bound + 10 agri_rxn31312_agri_c0_agri_c lower bound + 10 agri_rxn31312_agri_c0_agri_c upper bound + 10 agri_rxn32623_agri_c0_agri_c upper bound + 10 agri_rxn32808_agri_c0_agri_c upper bound + 10 agri_rxn33047_agri_c0_agri_c upper bound + 10 agri_rxn33160_agri_c0_agri_c lower bound + 10 agri_rxn33160_agri_c0_agri_c upper bound + 10 agri_rxn33320_agri_c0_agri_c upper bound + 10 agri_rxn33576_agri_c0_agri_c upper bound + 10 agri_rxn33589_agri_c0_agri_c upper bound + 10 agri_rxn33674_agri_c0_agri_c upper bound + 10 agri_rxn33834_agri_c0_agri_c upper bound + 10 agri_rxn33862_agri_c0_agri_c lower bound + 10 agri_rxn33862_agri_c0_agri_c upper bound + 10 agri_rxn34724_agri_c0_agri_c upper bound + 10 agri_rxn38189_agri_c0_agri_c upper bound + 10 agri_rxn38279_agri_c0_agri_c upper bound + 10 agri_rxn38971_agri_c0_agri_c lower bound + 10 agri_rxn38972_agri_c0_agri_c lower bound + 10 agri_rxn38972_agri_c0_agri_c upper bound + 10 agri_rxn39250_agri_c0_agri_c upper bound + 10 agri_rxn39251_agri_c0_agri_c lower bound + 10 agri_rxn39251_agri_c0_agri_c upper bound + 10 agri_rxn39252_agri_c0_agri_c lower bound + 10 agri_rxn39252_agri_c0_agri_c upper bound + 10 agri_rxn41668_agri_c0_agri_c upper bound + 10 agri_rxn41718_agri_c0_agri_c upper bound + 10 agri_rxn41945_agri_c0_agri_c lower bound + 10 agri_rxn41945_agri_c0_agri_c upper bound + 10 agri_rxn41954_agri_c0_agri_c lower bound + 10 agri_rxn41954_agri_c0_agri_c upper bound + 10 agri_rxn42355_agri_c0_agri_c upper bound + 10 agri_rxn42927_agri_c0_agri_c lower bound + 10 agri_rxn42927_agri_c0_agri_c upper bound + 10 agri_rxn43262_c0 lower bound + 10 agri_rxn43262_c0 upper bound + 10 agri_rxn46006_agri_c0_agri_c upper bound + 10 agri_rxn46036_agri_c0_agri_c upper bound + 10 agri_rxn47796_agri_c0_agri_c upper bound + 10 agri_rxn90001_agri_c0_agri_c upper bound + 10 agri_rxn90019_c0 upper bound + 10 agri_rxn90029_agri_c0_agri_c upper bound + 10 agri_rxn90055_c0 upper bound + 10 agri_rxn90058_c0 lower bound + 10 agri_rxn90058_c0 upper bound + 10 agri_rxn90070_agri_c0_agri_c lower bound + 10 agri_rxn90072_agri_c0_agri_c lower bound + 10 agri_rxn90076_c0 lower bound + 10 agri_rxn90076_c0 upper bound + 10 agri_rxn90084_agri_c0_agri_c upper bound + 10 agri_rxn90115_agri_c0_agri_c upper bound + 10 agri_rxn05319_c0 lower bound + 10 agri_rxn05319_c0 upper bound + 10 agri_rxn05467_c0 lower bound + 10 agri_rxn05467_c0 upper bound + 10 agri_rxn05468_c0 lower bound + 10 agri_rxn05468_c0 upper bound + 10 agri_rxn05481_c0 lower bound + 10 agri_rxn05481_c0 upper bound + 10 agri_rxn05667_c0 lower bound + 10 agri_rxn05667_c0 upper bound + 10 agri_rxn07919_c0 lower bound + 10 agri_rxn07919_c0 upper bound + 10 agri_rxn07921_c0 lower bound + 10 agri_rxn07921_c0 upper bound + 10 agri_rxn08032_c0 lower bound + 10 agri_rxn08032_c0 upper bound + 10 agri_rxn08276_c0 lower bound + 10 agri_rxn08276_c0 upper bound + 10 agri_rxn08358_c0 lower bound + 10 agri_rxn08358_c0 upper bound + 10 agri_rxn08359_c0 lower bound + 10 agri_rxn08359_c0 upper bound +